model (mjenior/Klebsiella_2021): Transport, Inner Membrane
Organism: Klebsiella pneumoniae subsp. pneumoniae MGH 78578
31 reactions and 39 genes.
The model file names no subsystems; reactions are grouped by the subsystem or pathway that their identifiers have in BiGG, VMH, KEGG or MetaCyc, so a group may be only a fragment of its pathway.

reaction | equation | compartment | EC | gene rule | PMID
ADNt2pp: Adenosine transport in via proton symport (periplasm) | Adenosine [periplasm] + H+ [periplasm] -> Adenosine [cytosol] + H+ [cytosol] | several | - | nupG [KPN_03396] or nupC [KPN_02744] | -
CO2tpp: CO2 transporter via diffusion (periplasm) | CO2 [cytosol] -> CO2 [periplasm] | several | - | KPN_SPONT | -
CYSabcpp: L-cysteine uptake via ABC system (periplasm) | ATP C10H12N5O13P3 [cytosol] + L-Cysteine [periplasm] + H2O [cytosol] -> ADP C10H12N5O10P2 [cytosol] + L-Cysteine [cytosol] + H+ [cytosol] + Phosphate [cytosol] | several | 3.6.3.21 | - | -
DCYTt2pp: Deoxycytidine transport in via proton symport (periplasm) | Deoxycytidine [periplasm] + H+ [periplasm] -> Deoxycytidine [cytosol] + H+ [cytosol] | several | - | nupG [KPN_03396] or nupC [KPN_02744] | -
ARGabcpp: L-arginine transport via ABC system (periplasm) | L-Arginine [periplasm] + ATP C10H12N5O13P3 [cytosol] + H2O [cytosol] -> ADP C10H12N5O10P2 [cytosol] + L-Arginine [cytosol] + H+ [cytosol] + Phosphate [cytosol] | several | 3.6.3.21 | (argT [KPN_02700] and hisQ [KPN_02698] and hisM [KPN_02697] and hisP [KPN_02696]) or (artP [KPN_00897] and artJ [KPN_00893] and artI [KPN_00896] and artM [KPN_00894] and artQ [KPN_00895]) | -
FRUpts2pp: Fructose transport via PEP:Pyr PTS (f6p generating) (periplasm) | D-Fructose [periplasm] + Phosphoenolpyruvate [cytosol] -> D-Fructose 6-phosphate [cytosol] + Pyruvate [cytosol] | several | - | manZ [KPN_02335] and ptsI [KPN_02763] and manY [KPN_02334] and manX [KPN_02333] and ptsH [KPN_02762] | -
GLCptspp: D-glucose transport via PEP:Pyr PTS (periplasm) | D-Glucose [periplasm] + Phosphoenolpyruvate [cytosol] -> D-Glucose 6-phosphate [cytosol] + Pyruvate [cytosol] | several | - | (manZ [KPN_02335] and ptsI [KPN_02763] and manY [KPN_02334] and ptsH [KPN_02762] and manX [KPN_02333]) or (crr [KPN_02764] and ptsI [KPN_02763] and malX [KPN_01512] and ptsH [KPN_02762]) or (crr [KPN_02764] and ptsI [KPN_02763] and ptsG [KPN_01099] and ptsH [KPN_02762]) | -
GLYCtpp: Glycerol transport via channel (periplasm) | Glycerol [periplasm] -> Glycerol [cytosol] | several | - | glpF [KPN_03485] or glpF [KPN_04010] | -
GLYt2pp: Glycine transport in via proton symport (periplasm) | Glycine [periplasm] + H+ [periplasm] -> Glycine [cytosol] + H+ [cytosol] | several | - | cycA [KPN_04601] or KPN_01014 | -
GLUt4pp: Na+/glutamate symport (periplasm) | L-Glutamate [periplasm] + Sodium [periplasm] -> L-Glutamate [cytosol] + Sodium [cytosol] | several | - | gltS [KPN_04012] | -
H2Otpp: H2O transport via diffusion (periplasm) | H2O [cytosol] -> H2O [periplasm] | several | - | aqpZ [KPN_00909] | -
ILEt2rpp: L-isoleucine reversible transport via proton symport (periplasm) | H+ [periplasm] + L-Isoleucine [periplasm] -> H+ [cytosol] + L-Isoleucine [cytosol] | several | - | brnQ [KPN_00342] | -
HISt2rpp: L-histidine reversible transport via proton symport (periplasm) | H+ [periplasm] + L-Histidine [periplasm] -> H+ [cytosol] + L-Histidine [cytosol] | several | - | aroP [KPN_00116] | -
LYSt2pp: L-lysine transport in via proton symport (periplasm) | H+ [periplasm] + L-Lysine [periplasm] -> H+ [cytosol] + L-Lysine [cytosol] | several | - | lysP [KPN_02594] | -
METabcpp: L-methionine transport via ABC system (periplasm) | ATP C10H12N5O13P3 [cytosol] + H2O [cytosol] + L-Methionine [periplasm] -> ADP C10H12N5O10P2 [cytosol] + H+ [cytosol] + L-Methionine [cytosol] + Phosphate [cytosol] | several | - | metQ [KPN_00211] and metN [KPN_00213] and metI [KPN_00212] | -
LEUt2rpp: L-leucine reversible transport via proton symport (periplasm) | H+ [periplasm] + L-Leucine [periplasm] -> H+ [cytosol] + L-Leucine [cytosol] | several | - | brnQ [KPN_00342] | -
PE160abcpp: Phosphatidylethanolamine transport via ABC system (n-C16:0, periplasm) | ATP C10H12N5O13P3 [cytosol] + H2O [cytosol] + Phosphatidylethanolamine (dihexadecanoyl, n-C16:0) [cytosol] -> ADP C10H12N5O10P2 [cytosol] + H+ [cytosol] + Phosphatidylethanolamine (dihexadecanoyl, n-C16:0) [periplasm] + Phosphate [cytosol] | several | - | msbA [KPN_00941] | -
PE161abcpp: Phosphatidylethanolamine transport via ABC system (n-C16:1, periplasm) | ATP C10H12N5O13P3 [cytosol] + H2O [cytosol] + Phosphatidylethanolamine (dihexadec-9enoyl, n-C16:1) [cytosol] -> ADP C10H12N5O10P2 [cytosol] + H+ [cytosol] + Phosphatidylethanolamine (dihexadec-9enoyl, n-C16:1) [periplasm] + Phosphate [cytosol] | several | - | msbA [KPN_00941] | -
PE181abcpp: Phosphatidylethanolamine transport via ABC system (n-C18:1, periplasm) | ATP C10H12N5O13P3 [cytosol] + H2O [cytosol] + Phosphatidylethanolamine (dioctadec-11-enoyl, n-C18:1) [cytosol] -> ADP C10H12N5O10P2 [cytosol] + H+ [cytosol] + Phosphatidylethanolamine (dioctadec-11-enoyl, n-C18:1) [periplasm] + Phosphate [cytosol] | several | - | msbA [KPN_00941] | -
PG160abcpp: Phosphatidylglycerol transport via ABC system (n-C16:0, periplasm) | ATP C10H12N5O13P3 [cytosol] + H2O [cytosol] + Phosphatidylglycerol (dihexadecanoyl, n-C16:0) [cytosol] -> ADP C10H12N5O10P2 [cytosol] + H+ [cytosol] + Phosphatidylglycerol (dihexadecanoyl, n-C16:0) [periplasm] + Phosphate [cytosol] | several | - | msbA [KPN_00941] | -
PG161abcpp: Phosphatidylglycerol transport via ABC system (n-C16:1, periplasm) | ATP C10H12N5O13P3 [cytosol] + H2O [cytosol] + Phosphatidylglycerol (dihexadec-9-enoyl, n-C16:1) [cytosol] -> ADP C10H12N5O10P2 [cytosol] + H+ [cytosol] + Phosphatidylglycerol (dihexadec-9-enoyl, n-C16:1) [periplasm] + Phosphate [cytosol] | several | - | msbA [KPN_00941] | -
PHEt2rpp: L-phenylalanine reversible transport via proton symport (periplasm) | H+ [periplasm] + L-Phenylalanine [periplasm] -> H+ [cytosol] + L-Phenylalanine [cytosol] | several | - | KPN_00537 or aroP [KPN_00116] | -
PG181abcpp: Phosphatidylglycerol transport via ABC system (n-C18:1, periplasm) | ATP C10H12N5O13P3 [cytosol] + H2O [cytosol] + Phosphatidylglycerol (dioctadec-11-enoyl, n-C18:1) [cytosol] -> ADP C10H12N5O10P2 [cytosol] + H+ [cytosol] + Phosphatidylglycerol (dioctadec-11-enoyl, n-C18:1) [periplasm] + Phosphate [cytosol] | several | - | msbA [KPN_00941] | -
SERt4pp: L-serine via sodium symport (periplasm) | Sodium [periplasm] + L-Serine [periplasm] -> Sodium [cytosol] + L-Serine [cytosol] | several | - | ygjU [KPN_03517] | -
TRPt2rpp: L-tryptophan reversible transport via proton symport (periplasm) | H+ [periplasm] + L-Tryptophan [periplasm] -> H+ [cytosol] + L-Tryptophan [cytosol] | several | - | mtr [KPN_03569] or aroP [KPN_00116] | -
TYRt2rpp: L-tyrosine reversible transport via proton symport (periplasm) | H+ [periplasm] + L-Tyrosine [periplasm] -> H+ [cytosol] + L-Tyrosine [cytosol] | several | - | KPN_00537 or aroP [KPN_00116] or tyrP [KPN_02404] | -
URAt2pp_copy2: Uracil transport in via proton symport (periplasm) | H+ [periplasm] + Uracil [periplasm] <-> H+ [cytosol] + Uracil [cytosol] | several | - | ycdG [KPN_01032] | -
URIt2pp: Uridine transport in via proton symport (periplasm) | H+ [periplasm] + Uridine [periplasm] -> H+ [cytosol] + Uridine [cytosol] | several | - | nupG [KPN_03396] or nupC [KPN_02744] | -
VALt2rpp: L-valine reversible transport via proton symport (periplasm) | H+ [cytosol] + L-Valine [cytosol] -> H+ [periplasm] + L-Valine [periplasm] | several | - | brnQ [KPN_00342] | -
PROt2rpp: L-proline reversible transport via proton symport (periplasm) | H+ [cytosol] + L-Proline [cytosol] -> H+ [periplasm] + L-Proline [periplasm] | several | - | proP [KPN_04503] | -
PROt4pp: Na+/Proline-L symporter (periplasm) | Sodium [periplasm] + L-Proline [periplasm] -> Sodium [cytosol] + L-Proline [cytosol] | several | - | putP [KPN_01042] | -